One subsystem of AGORA2 Mycobacterium abscessus 4S 0116 R, a genome-scale metabolic model of Mycobacterium abscessus 4S 0116 R, version 2.01: 18 reactions and 6 genes.
Reactions are grouped by the subsystem they have in other AGORA2 strains.

1. Hydrolysis of L-alanyl-L-aspartate, EC 3.4.11.23
   L-alanyl-L-aspartate + H2O ⇌ L-alanine + L-aspartate  (cytoplasm)
   Genes: HJ96_RS05805 or HJ96_RS09120 or HJ96_RS22390 or HJ96_RS13680 or HJ96_RS10665 or HJ96_RS15005

2. Hydrolysis of L-alanyl-L-glutamine, EC 3.4.11.23
   L-alanyl-L-glutamine + H2O ⇌ L-alanine + L-glutamine  (cytoplasm)
   Genes: HJ96_RS22390 or HJ96_RS09120 or HJ96_RS05805 or HJ96_RS13680 or HJ96_RS10665 or HJ96_RS15005

3. Hydrolysis of L-alanyl-L-glutamate, EC 3.4.11.23
   L-alanyl-L-glutamate + H2O ⇌ L-alanine + L-glutamate  (cytoplasm)
   Genes: HJ96_RS22390 or HJ96_RS05805 or HJ96_RS09120 or HJ96_RS13680 or HJ96_RS10665 or HJ96_RS15005

4. Hydrolysis of L-alanylglycine, EC 3.4.11.23
   L-alanylglycine + H2O ⇌ L-alanine + Glycine  (cytoplasm)
   Genes: HJ96_RS09120 or HJ96_RS05805 or HJ96_RS22390 or HJ96_RS13680 or HJ96_RS10665 or HJ96_RS15005

5. Hydrolysis of L-alanyl-L-histidine, EC 3.4.11.23
   L-alanyl-L-histidine + H2O ⇌ L-alanine + L-histidine  (cytoplasm)
   Genes: HJ96_RS22390 or HJ96_RS05805 or HJ96_RS09120 or HJ96_RS13680 or HJ96_RS10665 or HJ96_RS15005

6. Hydrolysis of L-alanyl-L-leucine, EC 3.4.11.23
   L-alanyl-L-leucine + H2O ⇌ L-alanine + L-leucine  (cytoplasm)
   Genes: HJ96_RS09120 or HJ96_RS05805 or HJ96_RS22390 or HJ96_RS13680 or HJ96_RS10665 or HJ96_RS15005

7. Hydrolysis of L-alanyl-L-threonine, EC 3.4.11.23
   L-alanyl-L-threonine + H2O ⇌ L-alanine + L-threonine  (cytoplasm)
   Genes: HJ96_RS09120 or HJ96_RS05805 or HJ96_RS22390 or HJ96_RS13680 or HJ96_RS10665 or HJ96_RS15005

8. Hydrolysis of L-methionyl-L-alanine, EC 3.4.11.23
   H2O + L-methionyl-L-alanine ⇌ L-alanine + L-methionine  (cytoplasm)
   Genes: HJ96_RS22390 or HJ96_RS09120 or HJ96_RS05805 or HJ96_RS13680 or HJ96_RS10665 or HJ96_RS15005

9. Hydrolysis of Glycyl-L-methionine, EC 3.4.11.23
   Glycyl-L-methionine + H2O ⇌ Glycine + L-methionine  (cytoplasm)
   Genes: HJ96_RS22390 or HJ96_RS05805 or HJ96_RS09120 or HJ96_RS13680 or HJ96_RS10665 or HJ96_RS15005

10. Hydrolysis of Glycyl-L-asparagine, EC 3.4.11.23
   Glycyl-L-asparagine + H2O ⇌ L-asparagine + Glycine  (cytoplasm)
   Genes: HJ96_RS05805 or HJ96_RS09120 or HJ96_RS22390 or HJ96_RS13680 or HJ96_RS10665 or HJ96_RS15005

11. Hydrolysis of Glycyl-L-aspartate, EC 3.4.11.23
   Glycyl-L-aspartate + H2O ⇌ L-aspartate + Glycine  (cytoplasm)
   Genes: HJ96_RS05805 or HJ96_RS09120 or HJ96_RS22390 or HJ96_RS13680 or HJ96_RS10665 or HJ96_RS15005

12. Hydrolysis of Glycyl-L-glutamine, EC 3.4.11.23
   Glycyl-L-glutamine + H2O ⇌ L-glutamine + Glycine  (cytoplasm)
   Genes: HJ96_RS09120 or HJ96_RS05805 or HJ96_RS22390 or HJ96_RS13680 or HJ96_RS10665 or HJ96_RS15005

13. Hydrolysis of Glycyl-L-glutamate, EC 3.4.11.23
   Glycyl-L-glutamate + H2O ⇌ L-glutamate + Glycine  (cytoplasm)
   Genes: HJ96_RS09120 or HJ96_RS05805 or HJ96_RS22390 or HJ96_RS13680 or HJ96_RS10665 or HJ96_RS15005

14. Hydrolysis of Glycylleucine, EC 3.4.11.2
   Glycylleucine + H2O ⇌ Glycine + L-leucine  (cytoplasm)
   Genes: HJ96_RS09120 or HJ96_RS05805 or HJ96_RS22390 or HJ96_RS13680 or HJ96_RS10665 or HJ96_RS15005

15. Hydrolysis of Glycylphenylalanine, EC 3.4.11.2
   Glycylphenylalanine + H2O ⇌ Glycine + L-phenylalanine  (cytoplasm)
   Genes: HJ96_RS22390 or HJ96_RS09120 or HJ96_RS05805 or HJ96_RS13680 or HJ96_RS10665 or HJ96_RS15005

16. Hydrolysis of Prolylglycine, EC 3.4.13.18
   Glycylproline + H2O ⇌ Glycine + L-proline  (cytoplasm)
   Genes: HJ96_RS22390 or HJ96_RS09120 or HJ96_RS05805 or HJ96_RS13680 or HJ96_RS10665 or HJ96_RS15005

17. Hydrolysis of Glycyl-L-tyrosine, EC 3.4.11.23
   Glycyl-L-tyrosine + H2O ⇌ Glycine + L-tyrosine  (cytoplasm)
   Genes: HJ96_RS22390 or HJ96_RS05805 or HJ96_RS09120 or HJ96_RS13680 or HJ96_RS10665 or HJ96_RS15005

18. Gly-Cys aminopeptidase
   Gly-Cys + H2O → L-cysteine + Glycine  (cytoplasm)
   Genes: HJ96_RS09120 or HJ96_RS05805 or HJ96_RS22390 or HJ96_RS13680 or HJ96_RS10665 or HJ96_RS15005

Subsystem: Peptide metabolism